Pathway: Carbon metabolism - Yersinia enterocolitica (type O:5) YE53/03
KEGG pathway yee01200
Organism: Yersinia enterocolitica (type O:5) YE53/03 (Prokaryotes > Bacteria > Enterobacteria > Yersinia)
Genes are placed on KEGG's reference pathway by orthology. The organism may not use every step.
Class: Pathway map

[Pentose phosphate pathway (Pentose phosphate cycle) (module M00004, complete in this genome)]
1. beta-D-Glucose 6-phosphate => D-Glucono-1,5-lactone 6-phosphate. beta-D-Glucose 6-phosphate + NADP+ <=> D-Glucono-1,5-lactone 6-phosphate + NADPH + H+ (R02736, EC 1.1.1.363, 1.1.1.49). Catalysed by glucose-6-phosphate 1-dehydrogenase: zwf (YE5303_16701). Alternatively: beta-D-Glucose 6-phosphate + NAD+ <=> D-Glucono-1,5-lactone 6-phosphate + NADH + H+ (R10907, EC 1.1.1.363). Catalysed by glucose-6-phosphate 1-dehydrogenase: zwf.
2. D-Glucono-1,5-lactone 6-phosphate => 6-Phospho-D-gluconate. D-Glucono-1,5-lactone 6-phosphate + H2O <=> 6-Phospho-D-gluconate (R02035, EC 3.1.1.31). Catalysed by 6-phosphogluconolactonase: YE5303_01871, YE5303_33361.
3. 6-Phospho-D-gluconate => D-Ribulose 5-phosphate. 6-Phospho-D-gluconate + NADP+ <=> D-Ribulose 5-phosphate + CO2 + NADPH + H+ (R01528, EC 1.1.1.44). Catalysed by 6-phosphogluconate dehydrogenase: gnd (YE5303_32051). Alternatively: 6-Phospho-D-gluconate + NAD+ <=> D-Ribulose 5-phosphate + CO2 + NADH + H+ (R10221, EC 1.1.1.343). Catalysed by 6-phosphogluconate dehydrogenase: gnd.
4. D-Ribulose 5-phosphate <=> D-Xylulose 5-phosphate (R01529, EC 5.1.3.1). Catalysed by ribulose-phosphate 3-epimerase: rpe (YE5303_38041).
5. From the product of step 3: D-Ribulose 5-phosphate <=> D-Ribose 5-phosphate. D-Ribose 5-phosphate <=> D-Ribulose 5-phosphate (R01056, EC 5.3.1.6). Catalysed by ribose 5-phosphate isomerase A: rpiA (YE5303_04621).
6. D-Ribose 5-phosphate + D-Xylulose 5-phosphate <=> Sedoheptulose 7-phosphate + D-Glyceraldehyde 3-phosphate. Sedoheptulose 7-phosphate + D-Glyceraldehyde 3-phosphate <=> D-Ribose 5-phosphate + D-Xylulose 5-phosphate (R01641, EC 2.2.1.1). Catalysed by transketolase: tktA (YE5303_04531), YE5303_24841, YE5303_24851.
7. Sedoheptulose 7-phosphate + D-Glyceraldehyde 3-phosphate <=> D-Erythrose 4-phosphate + D-Fructose 6-phosphate (R08575, EC 2.2.1.2). Catalysed by transaldolase: talB (YE5303_27321).
8. D-Erythrose 4-phosphate + D-Xylulose 5-phosphate <=> D-Fructose 6-phosphate + D-Glyceraldehyde 3-phosphate. D-Fructose 6-phosphate + D-Glyceraldehyde 3-phosphate <=> D-Erythrose 4-phosphate + D-Xylulose 5-phosphate (R01067, EC 2.2.1.1). Catalysed by transketolase: tktA, YE5303_24841, YE5303_24851.
9. D-Fructose 6-phosphate <=> alpha-D-Glucose 6-phosphate. alpha-D-Glucose 6-phosphate <=> D-Fructose 6-phosphate (R13199, EC 5.3.1.9). Catalysed by glucose-6-phosphate isomerase: pgi (YE5303_00101).
10. alpha-D-Glucose 6-phosphate <=> beta-D-Glucose 6-phosphate (R02739, EC 5.3.1.9). Catalysed by glucose-6-phosphate isomerase: pgi.

[Glycolysis (Embden-Meyerhof pathway), glucose => pyruvate (module M00001, complete in this genome)]
1. alpha-D-Glucose => alpha-D-Glucose 6-phosphate. ATP + alpha-D-Glucose <=> ADP + alpha-D-Glucose 6-phosphate (R01786, EC 2.7.1.2). Catalysed by glucokinase: glk (YE5303_09801).
2. alpha-D-Glucose 6-phosphate <=> D-Fructose 6-phosphate. Reaction R13199 (pgi), as in step 9 of module M00004.
3. D-Fructose 6-phosphate => D-Fructose 1,6-bisphosphate. ATP + D-Fructose 6-phosphate <=> ADP + D-Fructose 1,6-bisphosphate (R00756, EC 2.7.1.11). Catalysed by 6-phosphofructokinase 1: pfkA (YE5303_42581).
4. D-Fructose 1,6-bisphosphate <=> Glycerone phosphate + D-Glyceraldehyde 3-phosphate (R01068, EC 4.1.2.13). Catalysed by fructose-bisphosphate aldolase, class II: fbaA (YE5303_04561).
5. Glycerone phosphate <=> D-Glyceraldehyde 3-phosphate. D-Glyceraldehyde 3-phosphate <=> Glycerone phosphate (R01015, EC 5.3.1.1). Catalysed by triosephosphate isomerase (TIM): tpi (YE5303_42551).
6. D-Glyceraldehyde 3-phosphate <=> 3-Phospho-D-glyceroyl phosphate. D-Glyceraldehyde 3-phosphate + Orthophosphate + NAD+ <=> 3-Phospho-D-glyceroyl phosphate + NADH + H+ (R01061, EC 1.2.1.12). Catalysed by glyceraldehyde 3-phosphate dehydrogenase (phosphorylating): YE5303_10481, gapA (YE5303_17461).
7. 3-Phospho-D-glyceroyl phosphate <=> 3-Phospho-D-glycerate. ATP + 3-Phospho-D-glycerate <=> ADP + 3-Phospho-D-glyceroyl phosphate (R01512, EC 2.7.2.3). Catalysed by phosphoglycerate kinase: pgk (YE5303_04551).
8. 3-Phospho-D-glycerate <=> 2-Phospho-D-glycerate. 2-Phospho-D-glycerate <=> 3-Phospho-D-glycerate (R01518, EC 5.4.2.11, 5.4.2.12). Catalysed by 2,3-bisphosphoglycerate-dependent phosphoglycerate mutase: gpmA (YE5303_33511); 2,3-bisphosphoglycerate-independent phosphoglycerate mutase: YE5303_42701; 2,3-bisphosphoglycerate-dependent phosphoglycerate mutase: gpmB (YE5303_27411).
9. 2-Phospho-D-glycerate <=> Phosphoenolpyruvate. 2-Phospho-D-glycerate <=> Phosphoenolpyruvate + H2O (R00658, EC 4.2.1.11). Catalysed by enolase 1/2/3: eno (YE5303_25931).
10. Phosphoenolpyruvate => Pyruvate. ATP + Pyruvate <=> ADP + Phosphoenolpyruvate (R00200, EC 2.7.1.40). Catalysed by pyruvate kinase: pykA (YE5303_16681), pykF (YE5303_20071).

[Citrate cycle (TCA cycle, Krebs cycle) (module M00009, complete in this genome)]
1. Acetyl-CoA + Oxaloacetate <=> Citrate. Citrate + CoA <=> Acetyl-CoA + H2O + Oxaloacetate (R00351, EC 2.3.3.1). Catalysed by citrate synthase: gltA (YE5303_33751).
2. Citrate => Isocitrate. Citrate <=> cis-Aconitate + H2O (R01325, EC 4.2.1.3). Catalysed by aconitate hydratase: acnA (YE5303_18151); aconitate hydratase 2 / 2-methylisocitrate dehydratase: acnB (YE5303_26401). Then: Isocitrate <=> cis-Aconitate + H2O (R01900, EC 4.2.1.3). Catalysed by aconitate hydratase: acnA; aconitate hydratase 2 / 2-methylisocitrate dehydratase: acnB. Alternatively: Citrate <=> Isocitrate (R01324, EC 4.2.1.3). Catalysed by aconitate hydratase: acnA; aconitate hydratase 2 / 2-methylisocitrate dehydratase: acnB.
3. Isocitrate => 2-Oxoglutarate. Isocitrate + NADP+ <=> Oxalosuccinate + NADPH + H+ (R01899, EC 1.1.1.42). Catalysed by isocitrate dehydrogenase: icdA (YE5303_15091). Then: Oxalosuccinate <=> 2-Oxoglutarate + CO2 (R00268, EC 1.1.1.42). Catalysed by isocitrate dehydrogenase: icdA. Alternatively: Isocitrate + NADP+ <=> 2-Oxoglutarate + CO2 + NADPH + H+ (R00267, EC 1.1.1.42). Catalysed by isocitrate dehydrogenase: icdA.
4. 2-Oxoglutarate + Enzyme N6-(lipoyl)lysine => [Dihydrolipoyllysine-residue succinyltransferase] S-succinyldihydrolipoyllysine. 2-Oxoglutarate + Thiamin diphosphate <=> 3-Carboxy-1-hydroxypropyl-ThPP + CO2 (R00621, EC 1.2.4.2). Catalysed by 2-oxoglutarate dehydrogenase E1 component: sucA (YE5303_33701). Then: 3-Carboxy-1-hydroxypropyl-ThPP + Enzyme N6-(lipoyl)lysine <=> [Dihydrolipoyllysine-residue succinyltransferase] S-succinyldihydrolipoyllysine + Thiamin diphosphate (R03316, EC 1.2.4.2). Catalysed by 2-oxoglutarate dehydrogenase E1 component: sucA. Alternatively: 2-Oxoglutarate + Enzyme N6-(lipoyl)lysine <=> [Dihydrolipoyllysine-residue succinyltransferase] S-succinyldihydrolipoyllysine + CO2 (R01700, EC 1.2.4.2). Catalysed by 2-oxoglutarate dehydrogenase E1 component: sucA.
5. [Dihydrolipoyllysine-residue succinyltransferase] S-succinyldihydrolipoyllysine => Succinyl-CoA + Enzyme N6-(dihydrolipoyl)lysine. Succinyl-CoA + Enzyme N6-(dihydrolipoyl)lysine <=> CoA + [Dihydrolipoyllysine-residue succinyltransferase] S-succinyldihydrolipoyllysine (R02570, EC 2.3.1.61). Catalysed by 2-oxoglutarate dehydrogenase E2 component (dihydrolipoamide succinyltransferase): sucB (YE5303_33691).
6. Enzyme N6-(dihydrolipoyl)lysine => Enzyme N6-(lipoyl)lysine. Enzyme N6-(dihydrolipoyl)lysine + NAD+ <=> Enzyme N6-(lipoyl)lysine + NADH + H+ (R07618, EC 1.8.1.4). Catalysed by dihydrolipoyl dehydrogenase: lpdA (YE5303_26431), YE5303_42201.
7. Succinyl-CoA <=> Succinate. ATP + Succinate + CoA <=> ADP + Orthophosphate + Succinyl-CoA (R00405, EC 6.2.1.5). Catalysed by succinyl-CoA synthetase alpha subunit: sucD (YE5303_33671); succinyl-CoA synthetase beta subunit: b0728 (YE5303_33681).
8. Succinate <=> Fumarate. Quinone + Succinate <=> Hydroquinone + Fumarate (R02164, EC 1.3.5.1). Catalysed by succinate dehydrogenase flavoprotein subunit: sdhA (YE5303_33721); succinate dehydrogenase iron-sulfur subunit: sdhB (YE5303_33711); succinate dehydrogenase cytochrome b subunit: cybA (YE5303_33741); succinate dehydrogenase membrane anchor subunit: sdhD (YE5303_33731); succinate dehydrogenase flavoprotein subunit: b4154 (YE5303_29691); succinate dehydrogenase iron-sulfur subunit: b4153 (YE5303_29701); succinate dehydrogenase subunit C: b4152 (YE5303_29711); succinate dehydrogenase subunit D: b4151 (YE5303_29721).
9. Fumarate <=> (S)-Malate. (S)-Malate <=> Fumarate + H2O (R01082, EC 4.2.1.2). Catalysed by fumarate hydratase, class I: fumA (YE5303_25101), fumB (YE5303_38701); fumarate hydratase, class II: fumC (YE5303_18651).
10. (S)-Malate <=> Oxaloacetate. (S)-Malate + NAD+ <=> Oxaloacetate + NADH + H+ (R00342, EC 1.1.1.37). Catalysed by malate dehydrogenase: mdh (YE5303_29211).

[Glyoxylate cycle (module M00012, complete in this genome)]
1. Acetyl-CoA + Oxaloacetate <=> Citrate. Reaction R00351 (gltA), as in step 1 of module M00009.
2. Citrate => cis-Aconitate. Reaction R01325 (acnA, acnB), as in step 2 of module M00009.
3. cis-Aconitate => Isocitrate. Reaction R01900 (acnA, acnB), as in step 2 of module M00009.
4. Isocitrate => Glyoxylate. Isocitrate <=> Succinate + Glyoxylate (R00479, EC 4.1.3.1). Catalysed by isocitrate/methylisocitrate lyase: aceA (YE5303_00021).
5. Acetyl-CoA + Glyoxylate <=> (S)-Malate. (S)-Malate + CoA <=> Acetyl-CoA + H2O + Glyoxylate (R00472, EC 2.3.3.9). Catalysed by malate synthase: aceB (YE5303_00011).
6. (S)-Malate <=> Oxaloacetate. Reaction R00342 (mdh), as in step 10 of module M00009.

[Entner-Doudoroff pathway, glucose-6P => glyceraldehyde-3P + pyruvate (module M00008, complete in this genome)]
1. beta-D-Glucose 6-phosphate => D-Glucono-1,5-lactone 6-phosphate. Reaction R02736 (zwf), as in step 1 of module M00004.
2. D-Glucono-1,5-lactone 6-phosphate => 6-Phospho-D-gluconate. Reaction R02035 (YE5303_01871, YE5303_33361), as in step 2 of module M00004.
3. 6-Phospho-D-gluconate => 2-Dehydro-3-deoxy-6-phospho-D-gluconate. 6-Phospho-D-gluconate <=> 2-Dehydro-3-deoxy-6-phospho-D-gluconate + H2O (R02036, EC 4.2.1.12). Catalysed by phosphogluconate dehydratase: edd (YE5303_11571).
4. 2-Dehydro-3-deoxy-6-phospho-D-gluconate <=> D-Glyceraldehyde 3-phosphate + Pyruvate (R05605, EC 4.1.2.14). Catalysed by 2-dehydro-3-deoxyphosphogluconate aldolase / (4S)-4-hydroxy-2-oxoglutarate aldolase: kdgA (YE5303_16711).

[Glycine cleavage system (module M00621, complete in this genome)]
1. Glycine + Lipoylprotein <=> [Protein]-S8-aminomethyldihydrolipoyllysine + CO2 (R03425, EC 1.4.4.2). Catalysed by glycine cleavage system P protein (glycine dehydrogenase): gcvP (YE5303_04721).
2. [Protein]-S8-aminomethyldihydrolipoyllysine + Tetrahydrofolate <=> Dihydrolipoylprotein + 5,10-Methylenetetrahydrofolate + Ammonia (R04125, EC 2.1.2.10). Catalysed by glycine cleavage system T protein (aminomethyltransferase): gcvT (YE5303_04701).
3. Dihydrolipoylprotein => Lipoylprotein. Dihydrolipoylprotein + NAD+ <=> Lipoylprotein + NADH + H+ (R03815, EC 1.8.1.4). Catalysed by dihydrolipoyl dehydrogenase: lpdA, YE5303_42201.
4. From the substrate of step 2: Glycine + Tetrahydrofolate => Ammonia + 5,10-Methylenetetrahydrofolate. Glycine + Tetrahydrofolate + NAD+ <=> 5,10-Methylenetetrahydrofolate + Ammonia + CO2 + NADH + H+ (R01221, EC 1.4.1.27). Catalysed by glycine cleavage system P protein (glycine dehydrogenase): gcvP; dihydrolipoyl dehydrogenase: lpdA, YE5303_42201; glycine cleavage system T protein (aminomethyltransferase): gcvT; glycine cleavage system H protein: gcsH (YE5303_04711).

[Serine biosynthesis, glycerate-3P => serine (module M00020, complete in this genome)]
1. 3-Phospho-D-glycerate => 3-Phosphonooxypyruvate. 3-Phospho-D-glycerate + NAD+ <=> 3-Phosphonooxypyruvate + NADH + H+ (R01513, EC 1.1.1.95). Catalysed by D-3-phosphoglycerate dehydrogenase / 2-oxoglutarate reductase: serA (YE5303_04631), YE5303_23901.
2. 3-Phosphonooxypyruvate => O-Phospho-L-serine. O-Phospho-L-serine + 2-Oxoglutarate <=> 3-Phosphonooxypyruvate + L-Glutamate (R04173, EC 2.6.1.52). Catalysed by phosphoserine aminotransferase: serC (YE5303_13761).
3. O-Phospho-L-serine => L-Serine. O-Phospho-L-serine + H2O <=> L-Serine + Orthophosphate (R00582, EC 3.1.3.3). Catalysed by phosphoserine phosphatase: b4388 (YE5303_27541).

[Pyruvate oxidation, pyruvate => acetyl-CoA (module M00307, complete in this genome)]
1. Pyruvate + Thiamin diphosphate => 2-(alpha-Hydroxyethyl)thiamine diphosphate. Pyruvate + Thiamin diphosphate <=> 2-(alpha-Hydroxyethyl)thiamine diphosphate + CO2 (R00014, EC 1.2.4.1). Catalysed by pyruvate dehydrogenase E1 component: aceE (YE5303_26451).
2. 2-(alpha-Hydroxyethyl)thiamine diphosphate + Enzyme N6-(lipoyl)lysine <=> [Dihydrolipoyllysine-residue acetyltransferase] S-acetyldihydrolipoyllysine + Thiamin diphosphate (R03270, EC 1.2.4.1). Catalysed by pyruvate dehydrogenase E1 component: aceE.
3. [Dihydrolipoyllysine-residue acetyltransferase] S-acetyldihydrolipoyllysine => Acetyl-CoA + Enzyme N6-(dihydrolipoyl)lysine. Acetyl-CoA + Enzyme N6-(dihydrolipoyl)lysine <=> CoA + [Dihydrolipoyllysine-residue acetyltransferase] S-acetyldihydrolipoyllysine (R02569, EC 2.3.1.12). Catalysed by pyruvate dehydrogenase E2 component (dihydrolipoyllysine-residue acetyltransferase): aceF (YE5303_26441).
Alternative to steps 1-3: Pyruvate => Acetyl-CoA. Pyruvate + CoA + NAD+ <=> Acetyl-CoA + CO2 + NADH + H+ (R00209, EC 1.2.1.104). Catalysed by pyruvate dehydrogenase E1 component: aceE; dihydrolipoyl dehydrogenase: lpdA, YE5303_42201; pyruvate dehydrogenase E2 component (dihydrolipoyllysine-residue acetyltransferase): aceF. Alternatively: 2 Reduced ferredoxin + Acetyl-CoA + CO2 + 2 H+ <=> 2 Oxidized ferredoxin + Pyruvate + CoA (R01196, EC 1.2.7.1). Catalysed by pyruvate-ferredoxin/flavodoxin oxidoreductase: nifJ (YE5303_19471). Alternatively: Pyruvate + CoA + Oxidized flavodoxin <=> Acetyl-CoA + CO2 + Reduced flavodoxin (R10866, EC 1.2.8.1). Catalysed by pyruvate-ferredoxin/flavodoxin oxidoreductase: nifJ.
4. Enzyme N6-(dihydrolipoyl)lysine => Enzyme N6-(lipoyl)lysine. Reaction R07618 (lpdA, YE5303_42201), as in step 6 of module M00009.

[Cysteine biosynthesis, serine => cysteine (module M00021, complete in this genome)]
1. L-Serine => O-Acetyl-L-serine. L-Serine + Acetyl-CoA <=> O-Acetyl-L-serine + CoA (R00586, EC 2.3.1.30). Catalysed by serine O-acetyltransferase: cysE (YE5303_42651).
2. O-Acetyl-L-serine + Hydrogen sulfide => L-Cysteine. O-Acetyl-L-serine + Hydrogen sulfide <=> L-Cysteine + Acetate (R00897, EC 2.5.1.47). Catalysed by cysteine synthase: cysK (YE5303_09651).

[Phosphate acetyltransferase-acetate kinase pathway, acetyl-CoA => acetate (module M00579, complete in this genome)]
1. Acetyl-CoA <=> Acetyl phosphate. Acetyl-CoA + Orthophosphate <=> CoA + Acetyl phosphate (R00230, EC 2.3.1.8). Catalysed by phosphate acetyltransferase: pta (YE5303_11231).
2. Acetyl phosphate <=> Acetate. ATP + Acetate <=> ADP + Acetyl phosphate (R00315, EC 2.7.2.1). Catalysed by acetate kinase: ack (YE5303_11241).

[Reductive pentose phosphate cycle (Calvin cycle) (module M00165, partly present)]
1. CO2 + D-Ribulose 1,5-bisphosphate => 3-Phospho-D-glycerate. Reaction R00024. No gene is listed for this step.
2. 3-Phospho-D-glycerate <=> 3-Phospho-D-glyceroyl phosphate. Reaction R01512 (pgk), as in step 7 of module M00001.
3. 3-Phospho-D-glyceroyl phosphate <=> D-Glyceraldehyde 3-phosphate. Reaction R01061 (YE5303_10481, gapA), as in step 6 of module M00001.
4. D-Glyceraldehyde 3-phosphate <=> Glycerone phosphate. Reaction R01015 (tpi), as in step 5 of module M00001.
5. D-Glyceraldehyde 3-phosphate + Glycerone phosphate <=> D-Fructose 1,6-bisphosphate. Reaction R01068 (fbaA), as in step 4 of module M00001.
6. D-Fructose 1,6-bisphosphate => D-Fructose 6-phosphate. D-Fructose 1,6-bisphosphate + H2O <=> D-Fructose 6-phosphate + Orthophosphate (R00762, EC 3.1.3.11). Catalysed by fructose-1,6-bisphosphatase II: glpX (YE5303_42491); fructose-1,6-bisphosphatase I: fbp (YE5303_29251).
7. D-Fructose 6-phosphate + D-Glyceraldehyde 3-phosphate <=> D-Erythrose 4-phosphate + D-Xylulose 5-phosphate. Reaction R01067 (tktA, YE5303_24841, YE5303_24851), as in step 8 of module M00004.
8. D-Erythrose 4-phosphate + Glycerone phosphate => Sedoheptulose 1,7-bisphosphate. Sedoheptulose 1,7-bisphosphate <=> Glycerone phosphate + D-Erythrose 4-phosphate (R01829, EC 4.1.2.13). Catalysed by fructose-bisphosphate aldolase, class II: fbaA.
9. From the product of step 7: D-Erythrose 4-phosphate + D-Fructose 6-phosphate <=> Sedoheptulose 7-phosphate + D-Glyceraldehyde 3-phosphate. Reaction R08575 (talB), as in step 7 of module M00004.
10. From the product of step 8: Sedoheptulose 1,7-bisphosphate => Sedoheptulose 7-phosphate. Reaction R01845. No gene is listed for this step.
11. Sedoheptulose 7-phosphate + D-Glyceraldehyde 3-phosphate <=> D-Ribose 5-phosphate + D-Xylulose 5-phosphate. Reaction R01641 (tktA, YE5303_24841, YE5303_24851), as in step 6 of module M00004.
12. D-Ribose 5-phosphate <=> D-Ribulose 5-phosphate. Reaction R01056 (rpiA), as in step 5 of module M00004.
13. From the product of step 11: D-Xylulose 5-phosphate <=> D-Ribulose 5-phosphate. Reaction R01529 (rpe), as in step 4 of module M00004.
14. D-Ribulose 5-phosphate => D-Ribulose 1,5-bisphosphate. ATP + D-Ribulose 5-phosphate <=> ADP + D-Ribulose 1,5-bisphosphate (R01523, EC 2.7.1.19). Catalysed by phosphoribulokinase: prk (YE5303_37861).

[Reductive citrate cycle (Arnon-Buchanan cycle) (module M00173, partly present)]
1. Acetyl-CoA <=> Pyruvate. Reaction R01196 (nifJ), as in the alternative to steps 1-3 of module M00307. Alternatively: Reaction R10866 (nifJ), as in the alternative to steps 1-3 of module M00307.
2. Pyruvate => Phosphoenolpyruvate. ATP + Pyruvate + H2O <=> AMP + Phosphoenolpyruvate + Orthophosphate (R00199, EC 2.7.9.2). Catalysed by pyruvate, water dikinase: ppsA (YE5303_20191).
3. Phosphoenolpyruvate => Oxaloacetate. Orthophosphate + Oxaloacetate <=> H2O + Phosphoenolpyruvate + CO2 (R00345, EC 4.1.1.31). Catalysed by phosphoenolpyruvate carboxylase: glu (YE5303_42331).
4. Oxaloacetate <=> (S)-Malate. Reaction R00342 (mdh), as in step 10 of module M00009.
5. (S)-Malate <=> Fumarate. Reaction R01082 (fumA, fumB, fumC), as in step 9 of module M00009.
6. Fumarate <=> Succinate. Reaction R02164 (sdhA, sdhB, cybA, sdhD, b4154, b4153, b4152, b4151), as in step 8 of module M00009.
7. Succinate <=> Succinyl-CoA. Reaction R00405 (sucD, b0728), as in step 7 of module M00009.
8. Succinyl-CoA <=> 2-Oxoglutarate. Reaction R01197. No gene is listed for this step.
9. 2-Oxoglutarate <=> Isocitrate. Reaction R00267 (icdA), as in step 3 of module M00009.
10. Isocitrate => cis-Aconitate. Reaction R01900 (acnA, acnB), as in step 2 of module M00009.
11. cis-Aconitate => Citrate. Reaction R01325 (acnA, acnB), as in step 2 of module M00009.
12. Citrate => (3S)-Citryl-CoA. Reaction R01322. No gene is listed for this step.
13. (3S)-Citryl-CoA => Oxaloacetate + Acetyl-CoA. Reaction R00354. No gene is listed for this step.

[Further reactions]
Acetyl-CoA => Malonyl-CoA. ATP + Acetyl-CoA + HCO3- <=> ADP + Orthophosphate + Malonyl-CoA (R00742, EC 6.4.1.2). Catalysed by acetyl-CoA carboxylase, biotin carboxylase subunit: accC (YE5303_01161); acetyl-CoA carboxylase carboxyl transferase subunit alpha: accA (YE5303_06251); acetyl-CoA carboxylase carboxyl transferase subunit beta: accD (YE5303_11051); acetyl-CoA carboxylase biotin carboxyl carrier protein: accB (YE5303_01171).
3-Hydroxypropionyl-CoA => Propenoyl-CoA. 3-Hydroxypropionyl-CoA <=> Propenoyl-CoA + H2O (R03045, EC 4.2.1.17). Catalysed by 3-hydroxyacyl-CoA dehydrogenase / enoyl-CoA hydratase / 3-hydroxybutyryl-CoA epimerase: faoA (YE5303_10711); 3-hydroxyacyl-CoA dehydrogenase / enoyl-CoA hydratase / 3-hydroxybutyryl-CoA epimerase / enoyl-CoA isomerase: fadB (YE5303_42071).
(R)-Methylmalonyl-CoA <=> Succinyl-CoA (R00833, EC 5.4.99.2). Catalysed by methylmalonyl-CoA mutase: YE5303_20581, YE5303_34041.
Crotonoyl-CoA <=> (S)-3-Hydroxybutanoyl-CoA. (S)-3-Hydroxybutanoyl-CoA <=> Crotonoyl-CoA + H2O (R03026, EC 4.2.1.17). Catalysed by 3-hydroxyacyl-CoA dehydrogenase / enoyl-CoA hydratase / 3-hydroxybutyryl-CoA epimerase: faoA; 3-hydroxyacyl-CoA dehydrogenase / enoyl-CoA hydratase / 3-hydroxybutyryl-CoA epimerase / enoyl-CoA isomerase: fadB.
(S)-3-Hydroxybutanoyl-CoA <=> Acetoacetyl-CoA. (S)-3-Hydroxybutanoyl-CoA + NAD+ <=> Acetoacetyl-CoA + NADH + H+ (R01975, EC 1.1.1.35). Catalysed by 3-hydroxyacyl-CoA dehydrogenase / enoyl-CoA hydratase / 3-hydroxybutyryl-CoA epimerase: faoA; 3-hydroxyacyl-CoA dehydrogenase / enoyl-CoA hydratase / 3-hydroxybutyryl-CoA epimerase / enoyl-CoA isomerase: fadB.
Hydrogen peroxide => Oxygen. 2 Hydrogen peroxide <=> Oxygen + 2 H2O (R00009, EC 1.11.1.6). Catalysed by catalase: katA (YE5303_11641).
Glycine => L-Serine. 5,10-Methylenetetrahydrofolate + Glycine + H2O <=> Tetrahydrofolate + L-Serine (R00945, EC 2.1.2.1). Catalysed by glycine hydroxymethyltransferase: glyA (YE5303_08011).
(S)-Malate <=> Pyruvate. (S)-Malate + NAD+ <=> Pyruvate + CO2 + NADH + H+ (R00214, EC 1.1.1.38). Catalysed by malate dehydrogenase (oxaloacetate-decarboxylating): maeA (YE5303_32231).
Acetate => Acetyl-CoA. ATP + Acetate + CoA <=> AMP + Diphosphate + Acetyl-CoA (R00235, EC 6.2.1.1). Catalysed by acetyl-CoA synthetase: acs (YE5303_31081).
CO2 => Formate. CO2 + Hydrogen <=> Formate (R12754, EC 1.17.98.5). Catalysed by formate dehydrogenase (hydrogenase) / hydrogen-dependent carbon dioxide reductase: fdhF (YE5303_32391).
Formate + Tetrahydrofolate => 10-Formyltetrahydrofolate. Tetrahydrofolate + Formate + ATP <=> ADP + Orthophosphate + 10-Formyltetrahydrofolate (R00943, EC 6.3.4.3). Catalysed by formate--tetrahydrofolate ligase: YE5303_18461.
10-Formyltetrahydrofolate => 5,10-Methenyltetrahydrofolate. 5,10-Methenyltetrahydrofolate + H2O <=> 10-Formyltetrahydrofolate + H+ (R01655, EC 3.5.4.9). Catalysed by methylenetetrahydrofolate dehydrogenase (NADP+) / methenyltetrahydrofolate cyclohydrolase: ads (YE5303_35201).
5,10-Methenyltetrahydrofolate => 5,10-Methylenetetrahydrofolate. 5,10-Methylenetetrahydrofolate + NADP+ <=> 5,10-Methenyltetrahydrofolate + NADPH (R01220, EC 1.5.1.5). Catalysed by methylenetetrahydrofolate dehydrogenase (NADP+) / methenyltetrahydrofolate cyclohydrolase: ads.
5,10-Methylenetetrahydrofolate => 5-Methyltetrahydrofolate. 5-Methyltetrahydrofolate + NAD+ <=> 5,10-Methylenetetrahydrofolate + NADH + H+ (R07168, EC 1.5.1.54). Catalysed by methylenetetrahydrofolate reductase (NADH): metF (YE5303_42341).
3-Oxopropanoate => Acetyl-CoA. 3-Oxopropanoate + CoA + NAD+ <=> Acetyl-CoA + CO2 + NADH + H+ (R00705, EC 1.2.1.18, 1.2.1.27). Catalysed by malonate-semialdehyde dehydrogenase (acetylating) / methylmalonate-semialdehyde dehydrogenase: YE5303_38631.
3-Oxopropanoate => Acetyl-CoA. 3-Oxopropanoate + CoA + NADP+ <=> Acetyl-CoA + CO2 + NADPH + H+ (R00706, EC 1.2.1.18). Catalysed by malonate-semialdehyde dehydrogenase (acetylating) / methylmalonate-semialdehyde dehydrogenase: YE5303_38631.
2-Dehydro-3-deoxy-D-gluconate => 2-Dehydro-3-deoxy-6-phospho-D-gluconate. ATP + 2-Dehydro-3-deoxy-D-gluconate <=> ADP + 2-Dehydro-3-deoxy-6-phospho-D-gluconate (R01541, EC 2.7.1.45). Catalysed by 2-dehydro-3-deoxygluconokinase: kdgK (YE5303_39181).
Oxaloacetate => Phosphoenolpyruvate. ATP + Oxaloacetate <=> ADP + Phosphoenolpyruvate + CO2 (R00341, EC 4.1.1.49). Catalysed by phosphoenolpyruvate carboxykinase (ATP): pckA (YE5303_38201).
(S)-Malate <=> Pyruvate + CO2. (S)-Malate + NADP+ <=> Pyruvate + CO2 + NADPH + H+ (R00216, EC 1.1.1.40). Catalysed by malate dehydrogenase (oxaloacetate-decarboxylating)(NADP+): maeB (YE5303_09071).
D-Ribose 5-phosphate <=> 5-Phospho-alpha-D-ribose 1-diphosphate. ATP + D-Ribose 5-phosphate <=> AMP + 5-Phospho-alpha-D-ribose 1-diphosphate (R01049, EC 2.7.6.1). Catalysed by ribose-phosphate pyrophosphokinase: prsA (YE5303_16251).
L-Glutamate => L-threo-3-Methylaspartate. L-threo-3-Methylaspartate <=> L-Glutamate (R00262, EC 5.4.99.1). Catalysed by methylaspartate mutase sigma subunit: mamA (YE5303_38741); methylaspartate mutase epsilon subunit: mutE (YE5303_38761).
L-threo-3-Methylaspartate => Mesaconate. L-threo-3-Methylaspartate <=> Mesaconate + Ammonia (R03696, EC 4.3.1.2). Catalysed by methylaspartate ammonia-lyase: YE5303_38771.
(Z)-But-2-ene-1,2,3-tricarboxylate <=> (2S,3R)-3-Hydroxybutane-1,2,3-tricarboxylate. (2S,3R)-3-Hydroxybutane-1,2,3-tricarboxylate <=> (Z)-But-2-ene-1,2,3-tricarboxylate + H2O (R04425, EC 4.2.1.99). Catalysed by aconitate hydratase 2 / 2-methylisocitrate dehydratase: acnB; aconitate hydratase A / 2-methylisocitrate dehydratase: acnA.
Crotonoyl-CoA => Butanoyl-CoA. Butanoyl-CoA + NAD+ <=> Crotonoyl-CoA + NADH + H+ (R01171, EC 1.3.1.44). Catalysed by enoyl-[acyl-carrier protein] reductase / trans-2-enoyl-CoA reductase (NAD+): YE5303_40341.
2-Oxoglutarate => Succinyl-CoA. 2-Oxoglutarate + CoA + NAD+ <=> Succinyl-CoA + CO2 + NADH + H+ (R08549, EC 1.2.1.105). Catalysed by 2-oxoglutarate dehydrogenase E1 component: sucA; dihydrolipoyl dehydrogenase: lpdA, YE5303_42201; 2-oxoglutarate dehydrogenase E2 component (dihydrolipoamide succinyltransferase): sucB.
alpha-D-Glucose 6-phosphate <=> beta-D-Fructose 6-phosphate (R02740, EC 5.3.1.9). Catalysed by glucose-6-phosphate isomerase: pgi.
L-Serine => Ammonia + Pyruvate. L-Serine <=> Pyruvate + Ammonia (R00220, EC 4.3.1.17, 4.3.1.19). Catalysed by L-serine dehydratase: sdaB (YE5303_13221), sdaA (YE5303_15811); threonine dehydratase: YE5303_40211, ilvA (YE5303_40931).
Formate => CO2. Formate + NAD+ <=> H+ + CO2 + NADH (R00519, EC 1.17.1.9). Catalysed by formate dehydrogenase iron-sulfur subunit: fdoH (YE5303_39891); formate dehydrogenase subunit gamma: fdoI (YE5303_39881).
D-Gluconic acid => 6-Phospho-D-gluconate. ATP + D-Gluconic acid <=> ADP + 6-Phospho-D-gluconate (R01737, EC 2.7.1.12). Catalysed by gluconokinase: gntV (YE5303_11511), YE5303_38511.
Formaldehyde => Formate. S-Formylglutathione + H2O <=> Formate + Glutathione (R00527, EC 3.1.2.12). Catalysed by S-formylglutathione hydrolase: YE5303_32511.
Formaldehyde => Formate. S-(Hydroxymethyl)glutathione + NAD+ <=> S-Formylglutathione + NADH + H+ (R06983, EC 1.1.1.284). Catalysed by S-(hydroxymethyl)glutathione dehydrogenase / alcohol dehydrogenase: YE5303_32501.

[Modules complete in this genome]
Serine biosynthesis, glycerate-3P => serine (M00020)
Cysteine biosynthesis, serine => cysteine (M00021)
Citrate cycle, first carbon oxidation, oxaloacetate => 2-oxoglutarate (M00010)
Citrate cycle, second carbon oxidation, 2-oxoglutarate => oxaloacetate (M00011)
Glyoxylate cycle (M00012)
Glycolysis, core module involving three-carbon compounds (M00002)
Pentose phosphate pathway (Pentose phosphate cycle) (M00004)
PRPP biosynthesis, ribose-5P => PRPP (M00005)
Pentose phosphate pathway, oxidative phase, glucose-6P => ribulose-5P (M00006)
Glycolysis (Embden-Meyerhof pathway), glucose => pyruvate (M00001)
Pentose phosphate pathway, non-oxidative phase, fructose-6P => ribose-5P (M00007)
Entner-Doudoroff pathway, glucose-6P => glyceraldehyde-3P + pyruvate (M00008)
Citrate cycle (TCA cycle, Krebs cycle) (M00009)
Glycine cleavage system (M00621)
Phosphate acetyltransferase-acetate kinase pathway, acetyl-CoA => acetate (M00579)
CAM (Crassulacean acid metabolism), dark (M00168)
Pyruvate oxidation, pyruvate => acetyl-CoA (M00307)
